Exchange and demand reactions in Bartonella bacilliformis
Subsystem of 774.13 (emmamglass/Bacterial_Pathogens_GENRE_Database), a genome-scale metabolic model of Bartonella bacilliformis. It holds 44 reactions.

Boundary reactions, extracellular, both ways: Co3+; hexacosanoate; Na+; Episterol; Tetrathionate; Ca2+; Mg; TPP; Manganese(IV) oxide; fe3; L-met-L-ala; K+; L-Histidine; Dethiobiotin; H2O; H+; Phosphate; methymenaquinol 7; Nitrite; L-Alanine; L-Arginine; L-Asparagine; L-Aspartate; L-Cysteine; L-Glutamine; L-Glutamate; Glycine; L-Isoleucine; L-Leucine; L-Lysine; L-Methionine; L-Phenylalanine; L-Proline; L-Serine; L-Threonine; L-Tryptophan; L-Tyrosine; L-Valine; D-Glucose; Co2+; Mn2+; Fe2+; Cl-.
Boundary reactions, cytosol, leaves the system: Biomass.